# Microbial metabolism in diverse environments - Tepidibacter hydrothermalis
KEGG pathway thyr01120
Organism: Tepidibacter hydrothermalis (Prokaryotes > Bacteria > Clostridia > Tepidibacter)
The steps and any description are KEGG's general ones. This genome's genes are matched to them by orthology.
Class: Pathway map

[Reductive acetyl-CoA pathway (Wood-Ljungdahl pathway) (module M00377, complete in this genome)]
1. CO2 <=> CO. CO + H2O + 2 Oxidized ferredoxin <=> CO2 + 2 Reduced ferredoxin + 2 H+ (R07157, EC 1.2.7.4). Catalysed by anaerobic carbon-monoxide dehydrogenase catalytic subunit: cooS (P4S50_13930).
2. From the substrate of step 1: CO2 <=> Formate. CO2 + Hydrogen <=> Formate (R12754, EC 1.17.98.5). Catalysed by formate dehydrogenase (hydrogenase) / hydrogen-dependent carbon dioxide reductase: fdhF (P4S50_01330), fdhF (P4S50_01680); iron hydrogenase HydA2: P4S50_01340, P4S50_01695.
3. Formate + Tetrahydrofolate <=> 10-Formyltetrahydrofolate. Tetrahydrofolate + Formate + ATP <=> ADP + Orthophosphate + 10-Formyltetrahydrofolate (R00943, EC 6.3.4.3). Catalysed by formate--tetrahydrofolate ligase: P4S50_13920.
4. 10-Formyltetrahydrofolate <=> 5,10-Methenyltetrahydrofolate. 5,10-Methenyltetrahydrofolate + H2O <=> 10-Formyltetrahydrofolate + H+ (R01655, EC 3.5.4.9). Catalysed by methylenetetrahydrofolate dehydrogenase (NADP+) / methenyltetrahydrofolate cyclohydrolase: P4S50_13910.
5. 5,10-Methenyltetrahydrofolate <=> 5,10-Methylenetetrahydrofolate. 5,10-Methylenetetrahydrofolate + NADP+ <=> 5,10-Methenyltetrahydrofolate + NADPH (R01220, EC 1.5.1.5). Catalysed by methylenetetrahydrofolate dehydrogenase (NADP+) / methenyltetrahydrofolate cyclohydrolase: P4S50_13910.
6. 5,10-Methylenetetrahydrofolate <=> 5-Methyltetrahydrofolate. 5-Methyltetrahydrofolate + NAD+ <=> 5,10-Methylenetetrahydrofolate + NADH + H+ (R07168, EC 1.5.1.54). Catalysed by methylenetetrahydrofolate reductase (NADH): P4S50_13900, P4S50_15630.
7. CO + 5-Methyltetrahydrofolate <=> Tetrahydrofolate + Acetyl-CoA. 5-Methyltetrahydrofolate + Co(I) corrinoid protein + H+ <=> Methyl-Co(III) corrinoid protein + Tetrahydrofolate (R02289, EC 2.1.1.258). Catalysed by 5-methyltetrahydrofolate corrinoid/iron sulfur protein methyltransferase: acsE (P4S50_13875). Then: Acetyl-CoA + Co(I) corrinoid protein + H+ <=> CO + Methyl-Co(III) corrinoid protein + CoA (R08433, EC 2.3.1.169). Catalysed by acetyl-CoA synthase: acsB (P4S50_13870). Alternatively: Tetrahydrofolate + Acetyl-CoA <=> 5-Methyltetrahydrofolate + CoA + CO (R10243, EC 2.1.1.258, 2.3.1.169). Catalysed by acetyl-CoA decarbonylase/synthase, CODH/ACS complex subunit delta: acsD (P4S50_13885); acetyl-CoA decarbonylase/synthase, CODH/ACS complex subunit gamma: acsC (P4S50_13880); acetyl-CoA synthase: acsB; 5-methyltetrahydrofolate corrinoid/iron sulfur protein methyltransferase: acsE.

[Pentose phosphate pathway, non-oxidative phase, fructose-6P => ribose-5P (module M00007, complete in this genome)]
1. D-Fructose 6-phosphate + D-Glyceraldehyde 3-phosphate <=> D-Erythrose 4-phosphate + D-Xylulose 5-phosphate (R01067, EC 2.2.1.1). Catalysed by transketolase: P4S50_00785, P4S50_00790.
2. D-Erythrose 4-phosphate + D-Fructose 6-phosphate <=> Sedoheptulose 7-phosphate + D-Glyceraldehyde 3-phosphate. Sedoheptulose 7-phosphate + D-Glyceraldehyde 3-phosphate <=> D-Erythrose 4-phosphate + D-Fructose 6-phosphate (R08575, EC 2.2.1.2). Catalysed by transaldolase: fsa (P4S50_00450).
3. Sedoheptulose 7-phosphate + D-Glyceraldehyde 3-phosphate <=> D-Ribose 5-phosphate + D-Xylulose 5-phosphate (R01641, EC 2.2.1.1). Catalysed by transketolase: P4S50_00785, P4S50_00790.
4. D-Xylulose 5-phosphate <=> D-Ribulose 5-phosphate. D-Ribulose 5-phosphate <=> D-Xylulose 5-phosphate (R01529, EC 5.1.3.1). Catalysed by ribulose-phosphate 3-epimerase: rpe (P4S50_11930).
5. D-Ribulose 5-phosphate <=> D-Ribose 5-phosphate. D-Ribose 5-phosphate <=> D-Ribulose 5-phosphate (R01056, EC 5.3.1.6). Catalysed by ribose 5-phosphate isomerase B: rpiB (P4S50_00550).

[Phosphate acetyltransferase-acetate kinase pathway, acetyl-CoA => acetate (module M00579, complete in this genome)]
1. Acetyl-CoA <=> Acetyl phosphate. Acetyl-CoA + Orthophosphate <=> CoA + Acetyl phosphate (R00230, EC 2.3.1.8). Catalysed by putative phosphotransacetylase: P4S50_12410.
2. Acetyl phosphate <=> Acetate. ATP + Acetate <=> ADP + Acetyl phosphate (R00315, EC 2.7.2.1). Catalysed by acetate kinase: P4S50_11830.

[Reductive pentose phosphate cycle (Calvin cycle) (module M00165, partly present)]
1. CO2 + D-Ribulose 1,5-bisphosphate <=> 3-Phospho-D-glycerate. Reaction R00024. No gene is listed for this step.
2. 3-Phospho-D-glycerate <=> 3-Phospho-D-glyceroyl phosphate. ATP + 3-Phospho-D-glycerate <=> ADP + 3-Phospho-D-glyceroyl phosphate (R01512, EC 2.7.2.3). Catalysed by phosphoglycerate kinase: P4S50_04110.
3. 3-Phospho-D-glyceroyl phosphate <=> D-Glyceraldehyde 3-phosphate. D-Glyceraldehyde 3-phosphate + Orthophosphate + NAD+ <=> 3-Phospho-D-glyceroyl phosphate + NADH + H+ (R01061, EC 1.2.1.12). Catalysed by glyceraldehyde 3-phosphate dehydrogenase (phosphorylating): gap (P4S50_04105), gap (P4S50_10755).
4. D-Glyceraldehyde 3-phosphate <=> Glycerone phosphate (R01015, EC 5.3.1.1). Catalysed by triosephosphate isomerase (TIM): tpiA (P4S50_04115).
5. D-Glyceraldehyde 3-phosphate + Glycerone phosphate <=> D-Fructose 1,6-bisphosphate. D-Fructose 1,6-bisphosphate <=> Glycerone phosphate + D-Glyceraldehyde 3-phosphate (R01068, EC 4.1.2.13). Catalysed by fructose-bisphosphate aldolase, class II: fba (P4S50_15565), fba (P4S50_15570).
6. D-Fructose 1,6-bisphosphate <=> D-Fructose 6-phosphate. D-Fructose 1,6-bisphosphate + H2O <=> D-Fructose 6-phosphate + Orthophosphate (R00762, EC 3.1.3.11). Catalysed by fructose-1,6-bisphosphatase II: glpX (P4S50_00485), glpX (P4S50_00490).
7. D-Fructose 6-phosphate + D-Glyceraldehyde 3-phosphate <=> D-Erythrose 4-phosphate + D-Xylulose 5-phosphate. Reaction R01067 (P4S50_00785, P4S50_00790), as in step 1 of module M00007.
8. D-Erythrose 4-phosphate + Glycerone phosphate <=> Sedoheptulose 1,7-bisphosphate. Sedoheptulose 1,7-bisphosphate <=> Glycerone phosphate + D-Erythrose 4-phosphate (R01829, EC 4.1.2.13). Catalysed by fructose-bisphosphate aldolase, class II: fba.
9. From the product of step 7: D-Erythrose 4-phosphate + D-Fructose 6-phosphate <=> Sedoheptulose 7-phosphate + D-Glyceraldehyde 3-phosphate. Reaction R08575 (fsa), as in step 2 of module M00007.
10. From the product of step 8: Sedoheptulose 1,7-bisphosphate <=> Sedoheptulose 7-phosphate. Reaction R01845. No gene is listed for this step.
11. Sedoheptulose 7-phosphate + D-Glyceraldehyde 3-phosphate <=> D-Ribose 5-phosphate + D-Xylulose 5-phosphate. Reaction R01641 (P4S50_00785, P4S50_00790), as in step 3 of module M00007.
12. D-Ribose 5-phosphate <=> D-Ribulose 5-phosphate. Reaction R01056 (rpiB), as in step 5 of module M00007.
13. From the product of step 11: D-Xylulose 5-phosphate <=> D-Ribulose 5-phosphate. Reaction R01529 (rpe), as in step 4 of module M00007.
14. D-Ribulose 5-phosphate <=> D-Ribulose 1,5-bisphosphate. Reaction R01523. No gene is listed for this step.

[Pentose phosphate pathway (Pentose phosphate cycle) (module M00004, partly present)]
1. beta-D-Glucose 6-phosphate <=> D-Glucono-1,5-lactone 6-phosphate. Reaction R02736 or R10907. No gene is listed for this step.
2. D-Glucono-1,5-lactone 6-phosphate <=> 6-Phospho-D-gluconate. Reaction R02035. No gene is listed for this step.
3. 6-Phospho-D-gluconate <=> D-Ribulose 5-phosphate. 6-Phospho-D-gluconate + NADP+ <=> D-Ribulose 5-phosphate + CO2 + NADPH + H+ (R01528, EC 1.1.1.44). Catalysed by 6-phosphogluconate dehydrogenase: gndA (P4S50_13355). Alternatively: 6-Phospho-D-gluconate + NAD+ <=> D-Ribulose 5-phosphate + CO2 + NADH + H+ (R10221, EC 1.1.1.343). Catalysed by 6-phosphogluconate dehydrogenase: gndA.
4. D-Ribulose 5-phosphate <=> D-Xylulose 5-phosphate. Reaction R01529 (rpe), as in step 4 of module M00007.
5. From the product of step 3: D-Ribulose 5-phosphate <=> D-Ribose 5-phosphate. Reaction R01056 (rpiB), as in step 5 of module M00007.
6. D-Ribose 5-phosphate + D-Xylulose 5-phosphate <=> Sedoheptulose 7-phosphate + D-Glyceraldehyde 3-phosphate. Reaction R01641 (P4S50_00785, P4S50_00790), as in step 3 of module M00007.
7. Sedoheptulose 7-phosphate + D-Glyceraldehyde 3-phosphate <=> D-Erythrose 4-phosphate + D-Fructose 6-phosphate. Reaction R08575 (fsa), as in step 2 of module M00007.
8. D-Erythrose 4-phosphate + D-Xylulose 5-phosphate <=> D-Fructose 6-phosphate + D-Glyceraldehyde 3-phosphate. Reaction R01067 (P4S50_00785, P4S50_00790), as in step 1 of module M00007.
9. D-Fructose 6-phosphate <=> alpha-D-Glucose 6-phosphate. alpha-D-Glucose 6-phosphate <=> D-Fructose 6-phosphate (R13199, EC 5.3.1.9). Catalysed by glucose-6-phosphate isomerase: P4S50_02985.
10. alpha-D-Glucose 6-phosphate <=> beta-D-Glucose 6-phosphate (R02739, EC 5.3.1.9). Catalysed by glucose-6-phosphate isomerase: P4S50_02985.

[Further reactions]
  Acetyl-CoA <=> Malonyl-CoA. ATP + Acetyl-CoA + HCO3- <=> ADP + Orthophosphate + Malonyl-CoA (R00742, EC 6.4.1.2). Catalysed by acetyl-CoA carboxylase, biotin carboxylase subunit: accC (P4S50_08630); acetyl-CoA carboxylase carboxyl transferase subunit alpha: P4S50_08620; acetyl-CoA carboxylase carboxyl transferase subunit beta: accD (P4S50_08625); acetyl-CoA carboxylase biotin carboxyl carrier protein: accB (P4S50_08635).
  (S)-Methylmalonyl-CoA <=> (R)-Methylmalonyl-CoA. (R)-Methylmalonyl-CoA <=> (S)-Methylmalonyl-CoA (R02765, EC 5.1.99.1). Catalysed by methylmalonyl-CoA/ethylmalonyl-CoA epimerase: mce (P4S50_17390).
  (R)-Methylmalonyl-CoA <=> Succinyl-CoA (R00833, EC 5.4.99.2). Catalysed by methylmalonyl-CoA mutase, N-terminal domain: P4S50_17405; methylmalonyl-CoA mutase, C-terminal domain: P4S50_17400.
  Fumarate <=> (S)-Malate. (S)-Malate <=> Fumarate + H2O (R01082, EC 4.2.1.2). Catalysed by fumarate hydratase subunit alpha: P4S50_11405; fumarate hydratase subunit beta: P4S50_11400.
  Acetoacetyl-CoA <=> Acetyl-CoA. 2 Acetyl-CoA <=> CoA + Acetoacetyl-CoA (R00238, EC 2.3.1.9). Catalysed by acetyl-CoA C-acetyltransferase: P4S50_04515, P4S50_05180.
  2-Hydroxymuconate <=> gamma-Oxalocrotonate (R03966, EC 5.3.2.6). Catalysed by 4-oxalocrotonate tautomerase: P4S50_06950, P4S50_06955.
  Acetaldehyde <=> Acetyl-CoA. Acetaldehyde + CoA + NAD+ <=> Acetyl-CoA + NADH + H+ (R00228, EC 1.2.1.10). Catalysed by acetaldehyde dehydrogenase (acetylating): P4S50_06710.
  2-Hydroxy-5-methyl-cis,cis-muconate <=> 2-Oxo-5-methyl-cis-muconate (R05389, EC 5.3.2.6). Catalysed by 4-oxalocrotonate tautomerase: P4S50_06950, P4S50_06955.
  Acetyl-CoA <=> Pyruvate. 2 Reduced ferredoxin + Acetyl-CoA + CO2 + 2 H+ <=> 2 Oxidized ferredoxin + Pyruvate + CoA (R01196, EC 1.2.7.1, 1.2.7.11). Catalysed by 2-oxoglutarate/2-oxoacid ferredoxin oxidoreductase subunit alpha: P4S50_08695, P4S50_17195; 2-oxoglutarate/2-oxoacid ferredoxin oxidoreductase subunit beta: P4S50_08690, P4S50_17190; pyruvate-ferredoxin/flavodoxin oxidoreductase: nifJ (P4S50_12405).
  Acetyl-CoA <=> Pyruvate. Pyruvate + CoA + Oxidized flavodoxin <=> Acetyl-CoA + CO2 + Reduced flavodoxin (R10866, EC 1.2.8.1). Catalysed by pyruvate-ferredoxin/flavodoxin oxidoreductase: nifJ.
  Pyruvate <=> Phosphoenolpyruvate. ATP + Pyruvate + Orthophosphate <=> AMP + Phosphoenolpyruvate + Diphosphate (R00206, EC 2.7.9.1). Catalysed by pyruvate, orthophosphate dikinase: ppdK (P4S50_05970).
  Pyruvate <=> Oxaloacetate. ATP + Pyruvate + HCO3- <=> ADP + Orthophosphate + Oxaloacetate (R00344, EC 6.4.1.1). Catalysed by pyruvate carboxylase: P4S50_10555.
  Succinyl-CoA <=> 2-Oxoglutarate. 2 Reduced ferredoxin + Succinyl-CoA + CO2 + 2 H+ <=> 2 Oxidized ferredoxin + 2-Oxoglutarate + CoA (R01197, EC 1.2.7.11, 1.2.7.3). Catalysed by 2-oxoglutarate/2-oxoacid ferredoxin oxidoreductase subunit alpha: P4S50_08695, P4S50_17195; 2-oxoglutarate/2-oxoacid ferredoxin oxidoreductase subunit beta: P4S50_08690, P4S50_17190; 2-oxoglutarate ferredoxin oxidoreductase subunit delta: P4S50_08700, P4S50_17200; 2-oxoglutarate ferredoxin oxidoreductase subunit gamma: P4S50_08685, P4S50_17185.
  Isocitrate <=> cis-Aconitate. Isocitrate <=> cis-Aconitate + H2O (R01900, EC 4.2.1.3). Catalysed by aconitate hydratase: P4S50_10705.
  cis-Aconitate <=> Citrate. Citrate <=> cis-Aconitate + H2O (R01325, EC 4.2.1.3). Catalysed by aconitate hydratase: P4S50_10705.
  (2S)-Ethylmalonyl-CoA <=> (2R)-Ethylmalonyl-CoA (R09979, EC 5.1.99.1). Catalysed by methylmalonyl-CoA/ethylmalonyl-CoA epimerase: mce.
  Oxaloacetate + Acetyl-CoA <=> Citrate. Citrate + CoA <=> Acetyl-CoA + H2O + Oxaloacetate (R00351, EC 2.3.3.3). Catalysed by citrate (Re)-synthase: P4S50_10710.
  2-Oxoglutarate <=> L-Glutamate. L-Glutamate + NADP+ + H2O <=> 2-Oxoglutarate + Ammonia + NADPH + H+ (R00248, EC 1.4.1.13, 1.4.1.4). Catalysed by glutamate dehydrogenase (NADP+): gdhA (P4S50_03835), gdhA (P4S50_16690); glutamate synthase (NADPH) small chain: P4S50_13940.
  Glycine <=> L-Serine. 5,10-Methylenetetrahydrofolate + Glycine + H2O <=> Tetrahydrofolate + L-Serine (R00945, EC 2.1.2.1). Catalysed by glycine hydroxymethyltransferase: P4S50_12715.
  2-Phospho-D-glycerate <=> Phosphoenolpyruvate. 2-Phospho-D-glycerate <=> Phosphoenolpyruvate + H2O (R00658, EC 4.2.1.11). Catalysed by enolase 1/2/3: eno (P4S50_04125).
  (3S)-3-Hydroxyadipyl-CoA <=> 3-Oxoadipyl-CoA. (3S)-3-Hydroxyadipyl-CoA + NAD+ <=> 3-Oxoadipyl-CoA + NADH + H+ (R06941, EC 1.1.1.157). Catalysed by 3-hydroxybutyryl-CoA dehydrogenase: P4S50_05175.
  CO2 <=> Formylmethanofuran. Formylmethanofuran + 2 Oxidized ferredoxin + H2O <=> Methanofuran + 2 Reduced ferredoxin + CO2 + 2 H+ (R03015, EC 1.2.7.12). Catalysed by formylmethanofuran dehydrogenase subunit E: P4S50_01155.
  Acetyl-CoA <=> 5-Methyl-5,6,7,8-tetrahydromethanopterin. Acetyl-CoA + 5,6,7,8-Tetrahydromethanopterin <=> CoA + 5-Methyl-5,6,7,8-tetrahydromethanopterin + CO (R09096). Catalysed by acetyl-CoA decarbonylase/synthase, CODH/ACS complex subunit delta: acsD; acetyl-CoA decarbonylase/synthase, CODH/ACS complex subunit gamma: acsC.
  L-Aspartate <=> 4-Phospho-L-aspartate. ATP + L-Aspartate <=> ADP + 4-Phospho-L-aspartate (R00480, EC 2.7.2.4). Catalysed by aspartate kinase: P4S50_03475, dapG (P4S50_06545), P4S50_10915.
  4-Phospho-L-aspartate <=> L-Aspartate 4-semialdehyde. L-Aspartate 4-semialdehyde + Orthophosphate + NADP+ <=> 4-Phospho-L-aspartate + NADPH + H+ (R02291, EC 1.2.1.11). Catalysed by aspartate-semialdehyde dehydrogenase: P4S50_03480, P4S50_04050.
  Dimethylamine <=> 2-(Methylthio)ethanesulfonate. Dimethylamine + Coenzyme M <=> 2-(Methylthio)ethanesulfonate + Methylamine (R09999, EC 2.1.1.247, 2.1.1.249). Catalysed by dimethylamine corrinoid protein: P4S50_03260.
  D-Altronate <=> 2-Dehydro-3-deoxy-D-gluconate. D-Altronate <=> 2-Dehydro-3-deoxy-D-gluconate + H2O (R01540, EC 4.2.1.7). Catalysed by altronate dehydratase small subunit: P4S50_16645; altronate dehydratase large subunit: P4S50_16640.
  D-Fructose 6-phosphate <=> D-Fructose 1,6-bisphosphate. ATP + D-Fructose 6-phosphate <=> ADP + D-Fructose 1,6-bisphosphate (R00756, EC 2.7.1.11). Catalysed by 6-phosphofructokinase 1: pfkA (P4S50_01780).
  3'-Phosphoadenylyl sulfate <=> Sulfite. Thioredoxin + 3'-Phosphoadenylyl sulfate <=> Thioredoxin disulfide + Sulfite + Adenosine 3',5'-bisphosphate (R02021, EC 1.8.4.8). Catalysed by phosphoadenosine phosphosulfate reductase: P4S50_04315.
  Sulfite <=> Hydrogen sulfide. Hydrogen sulfide + 3 NADP+ + 3 H2O <=> Sulfite + 3 NADPH + 3 H+ (R00858, EC 1.8.1.2). Catalysed by anaerobic sulfite reductase subunit C: asrC (P4S50_03625); anaerobic sulfite reductase subunit A: asrA (P4S50_03615); anaerobic sulfite reductase subunit B: asrB (P4S50_03620).
  CO <=> Acetyl-CoA. Acetyl-CoA + Tetrahydrosarcinapterin <=> CoA + 5-Methyl-H4SPT + CO (R10219). Catalysed by acetyl-CoA decarbonylase/synthase, CODH/ACS complex subunit delta: acsD; acetyl-CoA decarbonylase/synthase, CODH/ACS complex subunit gamma: acsC.
  Succinate <=> Succinyl-CoA. Succinyl-CoA + Acetate <=> Acetyl-CoA + Succinate (R10343, EC 2.8.3.18). Catalysed by succinyl-CoA:acetate CoA-transferase: P4S50_17410.
  Pyruvate <=> Phosphoenolpyruvate. ATP + Pyruvate <=> ADP + Phosphoenolpyruvate (R00200, EC 2.7.1.40). Catalysed by pyruvate kinase: pyk (P4S50_01785).
  Pyruvate <=> Acetyl-CoA. Pyruvate + CoA + NAD+ <=> Acetyl-CoA + CO2 + NADH + H+ (R00209, EC 1.2.1.104). Catalysed by dihydrolipoyl dehydrogenase: lpdA (P4S50_02460), P4S50_13300, lpdA (P4S50_13895).
  Pyruvate <=> Acetyl-CoA. Acetyl-CoA + Formate <=> CoA + Pyruvate (R00212, EC 2.3.1.54). Catalysed by formate C-acetyltransferase: pflB (P4S50_03320), pflB (P4S50_13755).
  (S)-3-Hydroxybutanoyl-CoA <=> Acetoacetyl-CoA. (S)-3-Hydroxybutanoyl-CoA + NADP+ <=> Acetoacetyl-CoA + NADPH + H+ (R01976, EC 1.1.1.157). Catalysed by 3-hydroxybutyryl-CoA dehydrogenase: P4S50_05175.
  L-Glutamate <=> L-Glutamine. 2 L-Glutamate + NADP+ <=> L-Glutamine + 2-Oxoglutarate + NADPH + H+ (R00114, EC 1.4.1.13). Catalysed by glutamate synthase (NADPH) small chain: P4S50_13940.
  2-Oxoglutarate <=> Succinyl-CoA. 2-Oxoglutarate + CoA + NAD+ <=> Succinyl-CoA + CO2 + NADH + H+ (R08549, EC 1.2.1.105). Catalysed by dihydrolipoyl dehydrogenase: lpdA, P4S50_13300.
  L-Glutamyl-tRNA(Glu) <=> (S)-4-Amino-5-oxopentanoate. L-Glutamyl-tRNA(Glu) + NADPH + H+ <=> (S)-4-Amino-5-oxopentanoate + tRNA(Glu) + NADP+ (R04109, EC 1.2.1.70). Catalysed by glutamyl-tRNA reductase: hemA (P4S50_16190).
  (S)-4-Amino-5-oxopentanoate <=> 5-Aminolevulinate. 5-Aminolevulinate <=> (S)-4-Amino-5-oxopentanoate (R02272, EC 5.4.3.8). Catalysed by glutamate-1-semialdehyde 2,1-aminomutase: hemL (P4S50_16165).
  5-Aminolevulinate <=> Porphobilinogen. 2 5-Aminolevulinate <=> Porphobilinogen + 2 H2O (R00036, EC 4.2.1.24). Catalysed by porphobilinogen synthase: hemB (P4S50_16170).
  Porphobilinogen <=> Hydroxymethylbilane. 4 Porphobilinogen + H2O <=> Hydroxymethylbilane + 4 Ammonia (R00084, EC 2.5.1.61). Catalysed by hydroxymethylbilane synthase: hemC (P4S50_16180).
  Hydroxymethylbilane <=> Uroporphyrinogen III. Hydroxymethylbilane <=> Uroporphyrinogen III + H2O (R03165, EC 4.2.1.75). Catalysed by uroporphyrinogen III methyltransferase / synthase: cobA (P4S50_16175).
  Uroporphyrinogen III <=> Precorrin 2. 2 S-Adenosyl-L-methionine + Uroporphyrinogen III <=> 2 S-Adenosyl-L-homocysteine + Precorrin 2 (R03194, EC 2.1.1.107). Catalysed by uroporphyrinogen III methyltransferase / synthase: cobA.
  Isocitrate <=> 2-Oxoglutarate. Isocitrate + NAD+ <=> 2-Oxoglutarate + CO2 + NADH + H+ (R00709, EC 1.1.1.41). Catalysed by isocitrate dehydrogenase (NAD+): P4S50_10700.
  3-Phospho-D-glycerate <=> 3-Phosphonooxypyruvate. 3-Phospho-D-glycerate + NAD+ <=> 3-Phosphonooxypyruvate + NADH + H+ (R01513, EC 1.1.1.95). Catalysed by D-3-phosphoglycerate dehydrogenase / 2-oxoglutarate reductase: serA (P4S50_13015).
  Glycerone phosphate <=> Methylglyoxal. Glycerone phosphate <=> Methylglyoxal + Orthophosphate (R01016, EC 4.2.3.3). Catalysed by methylglyoxal synthase: mgsA (P4S50_05115).
  D-Ribose 5-phosphate <=> 5-Phospho-alpha-D-ribose 1-diphosphate. ATP + D-Ribose 5-phosphate <=> AMP + 5-Phospho-alpha-D-ribose 1-diphosphate (R01049, EC 2.7.6.1). Catalysed by ribose-phosphate pyrophosphokinase: P4S50_19860.
  Glutaconyl-1-CoA <=> Crotonoyl-CoA. Glutaconyl-1-CoA <=> Crotonoyl-CoA + CO2 (R03028, EC 1.3.8.6, 7.2.4.5). Catalysed by carboxybiotin decarboxylase: P4S50_06110, P4S50_17370; glutaconyl-CoA/methylmalonyl-CoA decarboxylase subunit gamma: P4S50_06105, P4S50_17375; glutaconyl-CoA/methylmalonyl-CoA decarboxylase subunit delta: P4S50_17380.
  Hydrogen sulfide + O-Acetyl-L-serine <=> Acetate + L-Cysteine. O-Acetyl-L-serine + Hydrogen sulfide <=> L-Cysteine + Acetate (R00897, EC 2.5.1.47). Catalysed by cysteine synthase: cysK (P4S50_10715), cysK (P4S50_19050).
  L-Serine <=> 5,10-Methylenetetrahydromethanopterin. L-Serine + 5,6,7,8-Tetrahydromethanopterin <=> 5,10-Methylenetetrahydromethanopterin + Glycine + H2O (R09099, EC 2.1.2.1). Catalysed by glycine hydroxymethyltransferase: P4S50_12715.
  2-Phospho-D-glycerate <=> 3-Phospho-D-glycerate (R01518, EC 5.4.2.12). Catalysed by 2,3-bisphosphoglycerate-independent phosphoglycerate mutase: gpmI (P4S50_04120).
  alpha-D-Glucose 6-phosphate <=> beta-D-Fructose 6-phosphate (R02740, EC 5.3.1.9). Catalysed by glucose-6-phosphate isomerase: P4S50_02985.
  Formylmethanofuran <=> Formate. Formylmethanofuran + H2O <=> Formate + Methanofuran (R08060, EC 1.2.7.12). Catalysed by formylmethanofuran dehydrogenase subunit E: P4S50_01155.
  Coenzyme F420 <=> Coenzyme F420-3. ATP + Coenzyme F420 + L-Glutamate <=> ADP + Coenzyme F420-3 + Orthophosphate (R09401, EC 6.3.2.32). Catalysed by gamma-F420-2:alpha-L-glutamate ligase: P4S50_17695.
  L-Aspartate 4-semialdehyde <=> (2S,4S)-4-Hydroxy-2,3,4,5-tetrahydrodipicolinate. L-Aspartate 4-semialdehyde + Pyruvate <=> (2S,4S)-4-Hydroxy-2,3,4,5-tetrahydrodipicolinate + H2O (R10147, EC 4.3.3.7). Catalysed by 4-hydroxy-tetrahydrodipicolinate synthase: dapA (P4S50_03485), dapA (P4S50_04045).
  Xanthine <=> Urate. Xanthine + NAD+ + H2O <=> Urate + NADH + H+ (R02103, EC 1.17.1.4). Catalysed by xanthine dehydrogenase molybdenum-binding subunit: P4S50_13420.
  Ammonia <=> L-Glutamine. ATP + L-Glutamate + Ammonia <=> ADP + Orthophosphate + L-Glutamine (R00253, EC 6.3.1.2). Catalysed by glutamine synthetase: P4S50_08150.
  Acrylic acid <=> Acrylamide. Acrylic acid + Ammonia <=> Acrylamide + H2O (R05551, EC 3.5.1.4). Catalysed by amidase: P4S50_02340.
  3'-Phosphoadenylyl sulfate <=> Adenylyl sulfate. 3'-Phosphoadenylyl sulfate + H2O <=> Adenylyl sulfate + Orthophosphate (R00508, EC 3.1.3.7). Catalysed by bifunctional oligoribonuclease and PAP phosphatase NrnA: P4S50_06505.
  Hydrogen sulfide <=> Sulfite. Sulfite + 3 NADH + 3 H+ <=> Hydrogen sulfide + 3 NAD+ + 3 H2O (R10146). Catalysed by anaerobic sulfite reductase subunit C: asrC; anaerobic sulfite reductase subunit A: asrA; anaerobic sulfite reductase subunit B: asrB.
  Thiosulfate <=> Sulfite. Thiosulfate + Cyanide ion <=> Sulfite + Thiocyanate (R01931, EC 2.8.1.1). Catalysed by thiosulfate/3-mercaptopyruvate sulfurtransferase: P4S50_08595, P4S50_16465.
  Carbamoyl phosphate <=> Ammonia + CO2. ATP + Ammonia + HCO3- <=> ADP + Carbamoyl phosphate + H2O (R00150, EC 2.7.2.2). Catalysed by carbamate kinase: arcC (P4S50_17515).
  D-Glucose 1-phosphate <=> UDP-glucose. UTP + D-Glucose 1-phosphate <=> Diphosphate + UDP-glucose (R00289, EC 2.7.7.9). Catalysed by UTP--glucose-1-phosphate uridylyltransferase: galU (P4S50_00335), galU (P4S50_06090).
  UDP-glucose <=> UDP-glucuronate. UDP-glucose + H2O + 2 NAD+ <=> UDP-glucuronate + 2 NADH + 2 H+ (R00286, EC 1.1.1.22). Catalysed by UDPglucose 6-dehydrogenase: P4S50_04675.
  O-Phospho-L-serine <=> L-Serine. O-Phospho-L-serine + H2O <=> L-Serine + Orthophosphate (R00582, EC 3.1.3.3). Catalysed by phosphoserine phosphatase: P4S50_08300, P4S50_08675.
  Ethanol <=> Acetaldehyde. Ethanol + NAD+ <=> Acetaldehyde + NADH + H+ (R00754, EC 1.1.1.1). Catalysed by alcohol dehydrogenase: P4S50_18880.
  D-Fructose 1-phosphate <=> Glycerone phosphate. D-Fructose 1-phosphate <=> Glycerone phosphate + D-Glyceraldehyde (R02568, EC 4.1.2.13). Catalysed by fructose-bisphosphate aldolase, class II: fba.
  beta-D-Glucose <=> beta-D-Glucose 6-phosphate. ATP + beta-D-Glucose <=> ADP + beta-D-Glucose 6-phosphate (R01600, EC 2.7.1.2). Catalysed by glucokinase: P4S50_04960.
  alpha-D-Glucose <=> alpha-D-Glucose 6-phosphate. ATP + alpha-D-Glucose <=> ADP + alpha-D-Glucose 6-phosphate (R01786, EC 2.7.1.2). Catalysed by glucokinase: P4S50_04960.
  D-Glucose 1-phosphate <=> alpha-D-Glucose 6-phosphate (R00959, EC 5.4.2.2). Catalysed by phosphoglucomutase: P4S50_00150.
  Butanal <=> Butanoyl-CoA. Butanal + CoA + NAD+ <=> Butanoyl-CoA + NADH + H+ (R01172, EC 1.2.1.10). Catalysed by acetaldehyde dehydrogenase (acetylating): P4S50_06710.
  Butanoyl-CoA <=> Crotonoyl-CoA. Butanoyl-CoA + FAD <=> FADH2 + Crotonoyl-CoA (R01175, EC 1.3.8.1). Catalysed by butyryl-CoA dehydrogenase: P4S50_14405, P4S50_18500.
  L-Homoserine <=> O-Phospho-L-homoserine. ATP + L-Homoserine <=> ADP + O-Phospho-L-homoserine (R01771, EC 2.7.1.39). Catalysed by homoserine kinase: thrB (P4S50_13455).
  O-Phospho-L-homoserine <=> L-Threonine. O-Phospho-L-homoserine + H2O <=> L-Threonine + Orthophosphate (R01466, EC 4.2.3.1). Catalysed by threonine synthase: P4S50_05840, thrC (P4S50_13450).
  L-Threonine <=> Glycine. L-Threonine <=> Glycine + Acetaldehyde (R00751, EC 4.1.2.48). Catalysed by threonine aldolase: P4S50_12650.
  L-Homoserine <=> L-Aspartate 4-semialdehyde. L-Homoserine + NAD+ <=> L-Aspartate 4-semialdehyde + NADH + H+ (R01773, EC 1.1.1.3). Catalysed by homoserine dehydrogenase: P4S50_04575, P4S50_10920.
  L-Homoserine <=> L-Aspartate 4-semialdehyde. L-Homoserine + NADP+ <=> L-Aspartate 4-semialdehyde + NADPH + H+ (R01775, EC 1.1.1.3). Catalysed by homoserine dehydrogenase: P4S50_04575, P4S50_10920.
  L-Homoserine <=> O-Succinyl-L-homoserine. Succinyl-CoA + L-Homoserine <=> CoA + O-Succinyl-L-homoserine (R01777, EC 2.3.1.46). Catalysed by homoserine O-succinyltransferase/O-acetyltransferase: metA (P4S50_04570).
  LL-2,6-Diaminoheptanedioate <=> meso-2,6-Diaminoheptanedioate (R02735, EC 5.1.1.7). Catalysed by diaminopimelate epimerase: dapF (P4S50_12010).
  meso-2,6-Diaminoheptanedioate <=> L-Lysine. meso-2,6-Diaminoheptanedioate <=> L-Lysine + CO2 (R00451, EC 4.1.1.20). Catalysed by diaminopimelate decarboxylase: lysA (P4S50_03470).
  D-Fructose <=> D-Fructose 1-phosphate. Protein N(pi)-phospho-L-histidine + D-Fructose <=> Protein histidine + D-Fructose 1-phosphate (R03232, EC 2.7.1.202). Catalysed by fructose PTS system EIIBC or EIIC component: P4S50_03640.
  D-Allose 6-phosphate <=> D-Allulose 6-phosphate (R09030, EC 5.3.1.6). Catalysed by ribose 5-phosphate isomerase B: rpiB.
  2,3,4,5-Tetrahydrodipicolinate <=> (2S,4S)-4-Hydroxy-2,3,4,5-tetrahydrodipicolinate. 2,3,4,5-Tetrahydrodipicolinate + NAD+ + H2O <=> (2S,4S)-4-Hydroxy-2,3,4,5-tetrahydrodipicolinate + NADH + H+ (R04198, EC 1.17.1.8). Catalysed by 4-hydroxy-tetrahydrodipicolinate reductase: dapB (P4S50_03490), dapB (P4S50_04040), dapB (P4S50_12070).
  2,3,4,5-Tetrahydrodipicolinate <=> (2S,4S)-4-Hydroxy-2,3,4,5-tetrahydrodipicolinate. 2,3,4,5-Tetrahydrodipicolinate + NADP+ + H2O <=> (2S,4S)-4-Hydroxy-2,3,4,5-tetrahydrodipicolinate + NADPH + H+ (R04199, EC 1.17.1.8). Catalysed by 4-hydroxy-tetrahydrodipicolinate reductase: dapB.
  2,3,4,5-Tetrahydrodipicolinate <=> N-Succinyl-2-L-amino-6-oxoheptanedioate. Succinyl-CoA + 2,3,4,5-Tetrahydrodipicolinate + H2O <=> CoA + N-Succinyl-2-L-amino-6-oxoheptanedioate (R04365, EC 2.3.1.117). Catalysed by 2,3,4,5-tetrahydropyridine-2,6-dicarboxylate N-succinyltransferase: dapD (P4S50_03495), dapD (P4S50_04035).
  N-Succinyl-LL-2,6-diaminoheptanedioate <=> N-Succinyl-2-L-amino-6-oxoheptanedioate. N-Succinyl-LL-2,6-diaminoheptanedioate + 2-Oxoglutarate <=> N-Succinyl-2-L-amino-6-oxoheptanedioate + L-Glutamate (R04475, EC 2.6.1.17). Catalysed by acetylornithine/N-succinyldiaminopimelate aminotransferase: P4S50_09515.
  1,2-Dichloroethane <=> 2-Chloroethanol. 1,2-Dichloroethane + H2O <=> 2-Chloroethanol + Hydrochloric acid (R05284, EC 3.8.1.5). Catalysed by haloalkane dehalogenase: P4S50_07335.
  Chloroacetic acid <=> Glycolate. Chloroacetic acid + H2O <=> Glycolate + Hydrochloric acid (R05287, EC 3.8.1.2). Catalysed by 2-haloacid dehalogenase: P4S50_17920.
  trans-1,3-Dichloropropene <=> trans-3-Chloro-2-propene-1-ol. trans-1,3-Dichloropropene + H2O <=> trans-3-Chloro-2-propene-1-ol + Hydrochloric acid (R05367, EC 3.8.1.5). Catalysed by haloalkane dehalogenase: P4S50_07335.
  trans-3-Chloro-2-propene-1-ol <=> trans-3-Chloroallyl aldehyde. trans-3-Chloro-2-propene-1-ol + NAD+ <=> trans-3-Chloroallyl aldehyde + NADH + H+ (R05233, EC 1.1.1.1). Catalysed by alcohol dehydrogenase: P4S50_18880.
  cis-1,3-Dichloropropene <=> cis-3-Chloro-2-propene-1-ol. cis-1,3-Dichloropropene + H2O <=> cis-3-Chloro-2-propene-1-ol + Hydrochloric acid (R05368, EC 3.8.1.5). Catalysed by haloalkane dehalogenase: P4S50_07335.
  cis-3-Chloro-2-propene-1-ol <=> cis-3-Chloroallyl aldehyde. cis-3-Chloro-2-propene-1-ol + NAD+ <=> cis-3-Chloroallyl aldehyde + NADH + H+ (R05234, EC 1.1.1.1). Catalysed by alcohol dehydrogenase: P4S50_18880.
  1,3,4,6-Tetrachloro-1,4-cyclohexadiene <=> 2,4,5-Trichloro-2,5-cyclohexadiene-1-ol. 1,3,4,6-Tetrachloro-1,4-cyclohexadiene + H2O <=> 2,4,5-Trichloro-2,5-cyclohexadiene-1-ol + Hydrochloric acid (R05369, EC 3.8.1.5). Catalysed by haloalkane dehalogenase: P4S50_07335.
  2,4,5-Trichloro-2,5-cyclohexadiene-1-ol <=> 2,5-Dichloro-2,5-cyclohexadiene-1,4-diol. 2,4,5-Trichloro-2,5-cyclohexadiene-1-ol + H2O <=> 2,5-Dichloro-2,5-cyclohexadiene-1,4-diol + Hydrochloric acid (R05370, EC 3.8.1.5). Catalysed by haloalkane dehalogenase: P4S50_07335.
  Lactoyl-CoA <=> (S)-Lactate. Lactoyl-CoA + Acetate <=> (S)-Lactate + Acetyl-CoA (R05508, EC 2.8.3.1). Catalysed by propionate CoA-transferase: P4S50_18495.
  1-Hydroxymethylnaphthalene <=> 1-Naphthaldehyde. 1-Hydroxymethylnaphthalene + NAD+ <=> 1-Naphthaldehyde + NADH + H+ (R06917, EC 1.1.1.1). Catalysed by alcohol dehydrogenase: P4S50_18880.
  (2-Naphthyl)methanol <=> 2-Naphthaldehyde. (2-Naphthyl)methanol + NAD+ <=> 2-Naphthaldehyde + NADH + H+ (R06927, EC 1.1.1.1). Catalysed by alcohol dehydrogenase: P4S50_18880.
  2-Phenylacetamide <=> Phenylacetic acid. 2-Phenylacetamide + H2O <=> Phenylacetic acid + Ammonia (R02540, EC 3.5.1.4). Catalysed by amidase: P4S50_02340.
  beta-1,2,3,4,5,6-Hexachlorocyclohexane <=> beta-2,3,4,5,6-Pentachlorocyclohexanol. beta-1,2,3,4,5,6-Hexachlorocyclohexane + H2O <=> beta-2,3,4,5,6-Pentachlorocyclohexanol + Hydrochloric acid (R07669, EC 3.8.1.5). Catalysed by haloalkane dehalogenase: P4S50_07335.
  beta-2,3,4,5,6-Pentachlorocyclohexanol <=> beta-2,3,5,6-Tetrachloro-1,4-cyclohexanediol. beta-2,3,4,5,6-Pentachlorocyclohexanol + H2O <=> beta-2,3,5,6-Tetrachloro-1,4-cyclohexanediol + Hydrochloric acid (R07670, EC 3.8.1.5). Catalysed by haloalkane dehalogenase: P4S50_07335.
  3-Hydroxy-5-oxohexanoate <=> 3-Hydroxy-5-oxohexanoyl-CoA. 3-Hydroxy-5-oxohexanoate + Acetyl-CoA <=> 3-Hydroxy-5-oxohexanoyl-CoA + Acetate (R07832, EC 2.8.3.8). Catalysed by acetate CoA/acetoacetate CoA-transferase alpha subunit: P4S50_05130, P4S50_09345; acetate CoA/acetoacetate CoA-transferase beta subunit: P4S50_05135, P4S50_09340.
  Benzamide <=> Benzoate. Benzamide + H2O <=> Benzoate + Ammonia (R05590, EC 3.5.1.4). Catalysed by amidase: P4S50_02340.
  2,4-Diamino-6-nitrotoluene <=> 2,4-Diamino-6-hydroxylaminotoluene (R08034, EC 1.12.99.6, 1.2.7.4). Catalysed by anaerobic carbon-monoxide dehydrogenase catalytic subunit: cooS; hydrogenase large subunit: P4S50_09300; hydrogenase small subunit: P4S50_09305.

[Modules complete in this genome]
  Reductive acetyl-CoA pathway (Wood-Ljungdahl pathway) (M00377)
  Pentose phosphate pathway, non-oxidative phase, fructose-6P => ribose-5P (M00007)
  Phosphate acetyltransferase-acetate kinase pathway, acetyl-CoA => acetate (M00579)

[Related pathways]
  Glycolysis / Gluconeogenesis; Citrate cycle (TCA cycle); Pentose phosphate pathway; Fructose and mannose metabolism; Purine metabolism; Glycine, serine and threonine metabolism; Lysine biosynthesis; Lysine degradation; Tyrosine metabolism; Phenylalanine metabolism; Chlorocyclohexane and chlorobenzene degradation; Benzoate degradation; Inositol phosphate metabolism; Pyruvate metabolism; Chloroalkane and chloroalkene degradation; Naphthalene degradation; Aminobenzoate degradation; Glyoxylate and dicarboxylate metabolism; Nitrotoluene degradation; Styrene degradation; Methane metabolism; Carbon fixation by Calvin cycle; Other carbon fixation pathways; Vitamin B6 metabolism; Nicotinate and nicotinamide metabolism; Nitrogen metabolism; Sulfur metabolism
